# Cardiolipin Biosynthesis CL(18:2(9Z,12Z)/18:0/22:6(4Z,7Z,10Z,13Z,16Z,19Z)/20:4(5Z,8Z,11Z,14Z)) (SMP0217371)

Organism: Homo sapiens
Category: Metabolic

## Summary
Cardiolipin (CL) is an important component of the inner mitochondrial membrane where it constitutes about 20% of the total lipid composition. It is essential for the optimal function of numerous enzymes that are involved in mitochondrial energy metabolism (Wikipedia). Cardiolipin biosynthesis occurs mainly in the mitochondria, but there also exists an alternative synthesis route for CDP-diacylglycerol that takes place in the endoplasmic reticulum. This second route may supplement this pathway. All membrane-localized enzymes are coloured dark green in the image. First, dihydroxyacetone phosphate (or glycerone phosphate) from glycolysis is used by the cytosolic enzyme glycerol-3-phosphate dehydrogenase [NAD(+)] to synthesize sn-glycerol 3-phosphate. Second, the mitochondrial outer membrane enzyme glycerol-3-phosphate acyltransferase esterifies an acyl-group to the sn-1 position of sn-glycerol 3-phosphate to form 1-acyl-sn-glycerol 3-phosphate (lysophosphatidic acid or LPA). Third, the enzyme 1-acyl-sn-glycerol-3-phosphate acyltransferase converts LPA into phosphatidic acid (PA or 1,2-diacyl-sn-glycerol 3-phosphate) by esterifying an acyl-group to the sn-2 position of the glycerol backbone. PA is then transferred to the inner mitochondrial membrane to continue cardiolipin synthesis. Fourth, magnesium-dependent phosphatidate cytidylyltransferase catalyzes the conversion of PA into CDP-diacylglycerol. Fifth, CDP-diacylglycerol--glycerol-3-phosphate 3-phosphatidyltransferase synthesizes phosphatidylglycerophosphate (PGP). Sixth, phosphatidylglycerophosphatase and protein-tyrosine phosphatase dephosphorylates PGP to form phosphatidylglycerol (PG). Last, cardiolipin synthase catalyzes the synthesis of cardiolipin by transferring a phosphatidyl group from a second CDP-diacylglycerol to PG. It requires a divalent metal cation cofactor.

## References
PMID 16678169, PMID 21173190, PMID 22409430, PMID 18238778, PMID 16460752, PMID 24549054, PMID 7772607, PMID 14702039, PMID 17974005